One subsystem of Path2Models BMID000000140476, a genome-scale metabolic model of Shigella sonnei 53G: 11 reactions and 10 genes.
The model assigns no subsystems; reactions are grouped by the KEGG pathway of their KEGG reaction, so a group may be only a fragment of its pathway. Arrows are two-way because the pipeline did not curate directions.

- H(+) + 3-phospho-D-glycerate + ADP <-> D-glycerate + ATP in the intracellular. ATP:(R)-glycerate 3-phosphotransferase (EC 2.7.1.31), encoded by SSON53_19075. KEGG R01514.
- H(+) + NADH(2-) + glycerone <-> NAD(+) + alditol in the intracellular. glycerol:NAD+ 2-oxidoreductase (EC 1.1.1.1, 1.1.1.14, 1.1.1.287, 1.1.1.6, 1.1.99.22), encoded by SSON53_23880. KEGG R01034.
- H(+) + sn-glycerol 3-phosphate(2-) + ADP <-> ATP + alditol in the intracellular. ATP:glycerol 3-phosphotransferase (EC 2.7.1.30), encoded by SSON53_23735. KEGG R00847.
- H(+) + glycerone + NADPH <-> NADP(+) + alditol in the intracellular. glycerol:NADP+ 2-oxidoreductase (glycerone-forming) (EC 1.1.1.-, 1.1.1.156), encoded by SSON53_23880. KEGG R01039.
- H2O + sn-glycerol 3-phosphate(2-) <-> alditol + phosphate in the intracellular. sn-glycerol-3-phosphate phosphohydrolase (EC 3.1.3.21), encoded by SSON53_23735. KEGG R00841.
- 3-[alpha-D-galactosyl-(1->6)-beta-D-galactosyl]-1,2-diacyl-sn-glycerol + H2O <-> D-galactopyranose + 1,2-diacyl-3-beta-D-galactosyl-sn-glycerol in the intracellular. Digalactosyl-diacylglycerol galactohydrolase (EC 3.2.1.22), encoded by SSON53_24825. KEGG R04470.
- a 1,2-diacylglycerol-3-phosphate + CoA <-> 1-acyl-sn-glycerol 3-phosphate + acyl-CoA in the intracellular. acyl-CoA:1-acyl-sn-glycerol-3-phosphate 2-O-acyltransferase (EC 2.3.1.51), encoded by SSON53_18500. KEGG R02241.
- CoA + 1-acyl-sn-glycerol 3-phosphate <-> acyl-CoA + sn-glycerol 3-phosphate(2-) in the intracellular. acyl-CoA:sn-glycerol-3-phosphate 1-O-acyltransferase (EC 2.3.1.15), encoded by SSON53_05960 or SSON53_18685 or SSON53_24410. KEGG R00851.
- Diglucosyl-diacylglycerol + sn-glycerol 3-phosphate(2-) <-> Glycerophosphoglycoglycerolipid + 1,2-diacyl-sn-glycerol in the intracellular. Phosphatidylglycerol:membrane-derived-oligosaccharide-D-glucose glycerophosphotransferase (EC 2.7.8.20), encoded by SSON53_26075. KEGG R05081.
- H(+) + a 1,2-diacylglycerol-3-phosphate + ADP <-> ATP + 1,2-diacyl-sn-glycerol in the intracellular. ATP:1,2-diacylglycerol 3-phosphotransferase (EC 2.7.1.107), encoded by SSON53_24415. KEGG R02240.
- 1,2-diacyl-sn-glycerol + phosphate <-> a 1,2-diacylglycerol-3-phosphate + H2O in the intracellular. 1,2-diacyl-sn-glycerol 3-phosphate phosphohydrolase (EC 3.1.3.4, 3.1.3.81), encoded by SSON53_24415. KEGG R02239.

Subsystem: Glycerolipid metabolism